A KEGG organism pathway
Organism: Mycobacterium sp. VKM Ac-1817D (Prokaryotes > Bacteria > Actinomycetota > Mycobacterium)
Derived from the reference map by orthology, which does not show that the pathway is active here.

[Reactions]
  Tetraacylated phosphatidyl-myo-inositol dimannoside => Tetraacylated phosphatidyl-myo-inositol trimannoside. GDP-D-mannose + Tetraacylated phosphatidyl-myo-inositol dimannoside <=> GDP + Tetraacylated phosphatidyl-myo-inositol trimannoside (R11995, EC 2.4.1.-). Catalysed by alpha-1,6-mannosyltransferase: G155_16210.
  beta-D-Mannosylphosphodecaprenol + Triacylated phosphatidyl-myo-inositol tetramannoside => Triacylated phosphatidyl-myo-inositol pentamannoside. beta-D-Mannosylphosphodecaprenol + Triacylated phosphatidyl-myo-inositol tetramannoside <=> Decaprenol phosphate + Triacylated phosphatidyl-myo-inositol pentamannoside (R11997, EC 2.4.1.-). Catalysed by alpha-1,2-mannosyltransferase: G155_22360.
  beta-D-Mannosylphosphodecaprenol + Tetraacylated phosphatidyl-myo-inositol tetramannoside => Tetraacylated phosphatidyl-myo-inositol pentamannoside. beta-D-Mannosylphosphodecaprenol + Tetraacylated phosphatidyl-myo-inositol tetramannoside <=> Decaprenol phosphate + Tetraacylated phosphatidyl-myo-inositol pentamannoside (R11998, EC 2.4.1.-). Catalysed by alpha-1,2-mannosyltransferase: G155_22360.
  GDP-D-mannose + 1-Phosphatidyl-D-myo-inositol => Phosphatidyl-myo-inositol monomannoside. GDP-D-mannose + 1-Phosphatidyl-D-myo-inositol <=> GDP + Phosphatidyl-myo-inositol monomannoside (R12038, EC 2.4.1.345). Catalysed by phosphatidyl-myo-inositol alpha-mannosyltransferase: G155_13350.
  Phosphatidyl-myo-inositol monomannoside => Triacylated phosphatidyl-myo-inositol monomannoside. Acyl-CoA + Phosphatidyl-myo-inositol monomannoside <=> CoA + Triacylated phosphatidyl-myo-inositol monomannoside (R12039, EC 2.3.1.265). Catalysed by phosphatidylinositol dimannoside acyltransferase: G155_13345.
  Triacylated phosphatidyl-myo-inositol monomannoside => Triacylated phosphatidyl-myo-inositol dimannoside. GDP-D-mannose + Triacylated phosphatidyl-myo-inositol monomannoside <=> GDP + Triacylated phosphatidyl-myo-inositol dimannoside (R12041, EC 2.4.1.346). Catalysed by phosphatidyl-myo-inositol dimannoside synthase: G155_18170.
  Triacylated phosphatidyl-myo-inositol dimannoside => Triacylated phosphatidyl-myo-inositol trimannoside. GDP-D-mannose + Triacylated phosphatidyl-myo-inositol dimannoside <=> GDP + Triacylated phosphatidyl-myo-inositol trimannoside (R11994, EC 2.4.1.-). Catalysed by alpha-1,6-mannosyltransferase: G155_16210.
  Phosphatidyl-myo-inositol monomannoside => Phosphatidyl-myo-inositol dimannoside. GDP-D-mannose + Phosphatidyl-myo-inositol monomannoside <=> GDP + Phosphatidyl-myo-inositol dimannoside (R12040, EC 2.4.1.346). Catalysed by phosphatidyl-myo-inositol dimannoside synthase: G155_18170.
  Phosphatidyl-myo-inositol dimannoside => Triacylated phosphatidyl-myo-inositol dimannoside. Acyl-CoA + Phosphatidyl-myo-inositol dimannoside <=> CoA + Triacylated phosphatidyl-myo-inositol dimannoside (R12042, EC 2.3.1.265). Catalysed by phosphatidylinositol dimannoside acyltransferase: G155_13345.

[Other genes on the map]
  G155_17340: membrane protein [K14340; EC 2.4.1.-]
  G155_18105: membrane protein [K14337; EC 2.4.1.-]
  G155_14170: membrane protein [K14339; EC 2.4.1.-]
  G155_18135: polyprenol-phosphate-mannose-dependent alpha-(1,2)-phosphatidylinositol mannoside mannosyltransferase [K13671; EC 2.4.1.-]
  G155_28925: polyprenol-phosphate-mannose-dependent alpha-(1,2)-phosphatidylinositol mannoside mannosyltransferase [K13671; EC 2.4.1.-]
  G155_28570: arabinosyltransferase [K11387; EC 2.4.2.-]
  G155_28650: membrane protein [K13687; EC 2.4.2.-]
  G155_13130: membrane protein [K16647; EC 2.4.2.47]
  G155_01425: membrane protein [K16648; EC 2.4.2.-]

Name of this pathway: Lipoarabinomannan (LAM) biosynthesis - Mycobacterium sp. VKM Ac-1817D
KEGG pathway myv00571
Class: Metabolism > Glycan biosynthesis and metabolism
